Staphylococcus_aureus_subsp._aureus_COL_SEED_model (yw595/SEED): Macromolecule biosynthesis
Organism: Staphylococcus aureus subsp. aureus COL
3 reactions and 112 genes.

1. Protein biosynthesis (rxn13782)
   → Protein biosynthesis  (cytosol)
   Genes: (peg.376 and peg.380 and peg.377 and peg.1017 and peg.1044 and peg.1045 and peg.1515 and peg.1516 and peg.1806 and peg.397 and peg.2118 and peg.1724 and peg.400 and peg.1152 and peg.474 and peg.1762 and peg.1333 and peg.445 and peg.1008 and peg.1656 and peg.2318 and peg.2268 and peg.2270 and peg.2271 and peg.2272 and peg.1663 and peg.1407 and peg.28 and peg.1252 and peg.1309 and peg.895 and peg.897 and peg.1573 and peg.988 and peg.1866 and peg.1867 and peg.1506 and peg.1037 and peg.1038 and peg.1039 and peg.1813 and peg.2233 and peg.2234 and peg.1262 and peg.1343 and peg.436 and peg.34 and peg.1681 and peg.155 and peg.1678 and peg.1027 and peg.1029 and peg.1881 and peg.1882) or (peg.376 and peg.380 and peg.377 and peg.1017 and peg.1044 and peg.1045 and peg.1515 and peg.1516 and peg.1806 and peg.397 and peg.2118 and peg.1724 and peg.400 and peg.1152 and peg.474 and peg.1762 and peg.1333 and peg.445 and peg.1008 and peg.1656 and peg.2318 and peg.2268 and peg.2270 and peg.2271 and peg.2272 and peg.1663 and peg.1407 and peg.28 and peg.1252 and peg.2275 and peg.2276 and peg.2277 and peg.2278 and peg.2279 and peg.2280 and peg.2281 and peg.2282 and peg.2283 and peg.2284 and peg.2285 and peg.2286 and peg.2287 and peg.2288 and peg.2289 and peg.2290 and peg.2291 and peg.2292 and peg.2293 and peg.2294 and peg.2295 and peg.895 and peg.897 and peg.1573 and peg.988 and peg.1866 and peg.1867 and peg.1506 and peg.1037 and peg.1038 and peg.1039 and peg.1813 and peg.2233 and peg.2234 and peg.1262 and peg.1343 and peg.436 and peg.34 and peg.1681 and peg.155 and peg.1678 and peg.1027 and peg.1029 and peg.1881 and peg.1882)

2. DNA replication (rxn13783)
   → DNA replication  (cytosol)
   Genes: (peg.1253 and peg.1477 and peg.1478 and peg.1652 and peg.35 and peg.1344 and peg.1771 and peg.1772 and peg.1690 and peg.387 and peg.395 and peg.1743 and peg.20 and peg.21 and peg.981 and peg.975 and peg.1320 and peg.401 and peg.1674 and peg.24 and peg.25 and peg.896) or (peg.419 and peg.1477 and peg.1478 and peg.1652 and peg.35 and peg.1344 and peg.1771 and peg.1772 and peg.1690 and peg.387 and peg.395 and peg.1743 and peg.20 and peg.21 and peg.981 and peg.975 and peg.1320 and peg.401 and peg.1674 and peg.24 and peg.25 and peg.896) or (peg.1253 and peg.1477 and peg.1478 and peg.1652 and peg.35 and peg.1344 and peg.1771 and peg.1772 and peg.1690 and peg.387 and peg.395 and peg.1743 and peg.20 and peg.21 and peg.981 and peg.975 and peg.1320 and peg.401 and peg.1674 and peg.24 and peg.25 and peg.2067) or (peg.419 and peg.1477 and peg.1478 and peg.1652 and peg.35 and peg.1344 and peg.1771 and peg.1772 and peg.1690 and peg.387 and peg.395 and peg.1743 and peg.20 and peg.21 and peg.981 and peg.975 and peg.1320 and peg.401 and peg.1674 and peg.24 and peg.25 and peg.2067)

3. RNA transcription (rxn13784)
   → RNA transcription  (cytosol)
   Genes: peg.1319 and peg.1041 and peg.1042 and peg.1509 and peg.1680 and peg.38 and peg.39 and peg.1673 and peg.1255 and peg.1727 and peg.2317 and peg.2269 and peg.570

Genes: peg.376, peg.380, peg.377, peg.1017, peg.1044, peg.1045, peg.1515, peg.1516, peg.1806, peg.397, peg.2118, peg.1724, peg.400, peg.1152, peg.474, peg.1762, peg.1333, peg.445, peg.1008, peg.1656, peg.2318, peg.2268, peg.2270, peg.2271, peg.2272, peg.1663, peg.1407, peg.28, peg.1252, peg.1309, peg.895, peg.897, peg.1573, peg.988, peg.1866, peg.1867, peg.1506, peg.1037, peg.1038, peg.1039, peg.1813, peg.2233, peg.2234, peg.1262, peg.1343, peg.436, peg.34, peg.1681, peg.155, peg.1678, peg.1027, peg.1029, peg.1881, peg.1882, peg.2275, peg.2276, peg.2277, peg.2278, peg.2279, peg.2280, peg.2281, peg.2282, peg.2283, peg.2284, peg.2285, peg.2286, peg.2287, peg.2288, peg.2289, peg.2290, peg.2291, peg.2292, peg.2293, peg.2294, peg.2295, peg.1253, peg.1477, peg.1478, peg.1652, peg.35, peg.1344, peg.1771, peg.1772, peg.1690, peg.387, peg.395, peg.1743, peg.20, peg.21, peg.981, peg.975, peg.1320, peg.401, peg.1674, peg.24, peg.25, peg.896, peg.419, peg.2067, peg.1319, peg.1041, peg.1042, peg.1509, peg.1680, peg.38, peg.39, peg.1673, peg.1255, peg.1727, peg.2317, peg.2269, peg.570